One subsystem of 676.375 (emmamglass/ProbioticsAndWomensHealth), a genome-scale metabolic model of Vibrio fluvialis: 17 reactions and 16 genes.
The model file names no subsystems; reactions are grouped by the subsystem or pathway that their identifiers have in BiGG, VMH, KEGG or MetaCyc, so a group may be only a fragment of its pathway.
Identifiers like vfl:AL536_10275 are KEGG genes, often of other species, which seem to stand in for this genome's matching genes.

reaction | equation | compartment | EC | gene rule | PMID
5-carboxymethyl-2-hydroxymuconic-semialdehyde:NAD+ oxidoreductase | 5-Carboxymethyl-2-hydroxymuconic semialdehyde + H2O + NAD <-> 5-Carboxymethyl-2-hydroxymuconate + NADH + 2 H+ | cytosol | 1.1.1.312, 1.2.1.45, 1.2.1.60 | vfl:AL536_10275 | -
5-Carboxymethyl-2-hydroxymuconic-semialdehyde:NADP+ oxidoreductase | H2O + NADP + 5-Carboxymethyl-2-hydroxymuconic semialdehyde <-> NADPH + 2 H+ + 5-Carboxymethyl-2-hydroxymuconate | cytosol | 1.1.1.312, 1.2.1.45 | vfl:AL536_10275 | -
5-Carboxymethyl-2-Hydroxymuconate Delta2,Delta4-2-Oxo,Delta3-Isomerase | 5-Carboxymethyl-2-hydroxymuconate <-> 5-Carboxy-2-oxohept-3-enedioate | cytosol | 5.3.3.10 | vfl:AL536_21640 | -
3,4-Dihydroxy-L-Phenylalanine:Oxygen 4,5-Oxidoreductase (Recyclizing) | L-Dopa + O2 -> 4-(L-Alanin-3-yl)-2-hydroxy-cis,cis-muconate 6-semialdehyde + H+ | cytosol | 1.13.11.-, 1.13.11.29 | vfl:AL536_07020 | -
Homogentisate 1,2-dioxygenase | O2 + Homogentisate -> 4-Maleylacetoacetate + H+ | cytosol | 1.13.11.5 | vfl:AL536_13130 | -
Maleylacetoacetate Isomerase, Nucleus | 4-Maleylacetoacetate <-> Fumarylacetoacetate | cytosol | 5.2.1.2 | vfl:AL536_13140 or bba:Bd0291 | -
4-Fumarylacetoacetate fumarylhydrola | Fumarylacetoacetate + H2O -> H+ + Fumarate + Acetoacetate | cytosol | 3.7.1.2 | vfl:AL536_13135 | -
3-Fumarylpyruvate Fumarylhydrolase | 3-Fumarylpyruvate + H2O -> Pyruvate + H+ + Fumarate | cytosol | 3.7.1.-, 3.7.1.20, 3.7.1.5 | phe:Phep_0882 | -
rxn01203 | Pyruvate + 4-Oxobutanoate <-> 2,4-Dihydroxyhept-2-enedioate | cytosol | 4.1.2.- | rut:FIU92_20795 | -
Adrenaline Oxidase | L-Adrenaline + H2O + O2 -> H2O2 + Methanamine + 3,4-Dihydroxymandelaldehyde | cytosol | 1.4.3.4 | exm:U719_08310 | -
3,4-Dihydroxyphenylglycolaldehyde Reductase | 3,4-Dihydroxymandelaldehyde + NADH + H+ <-> 3,4-Dihydroxyphenylethyleneglycol + NAD | cytosol | 1.1.1.1 | bmd:BMD_3612 or vfl:AL536_16730 or pca:Pcar_2506 or vfl:AL536_10420 or paa:Paes_1246 or vfl:AL536_05295 | -
Normetanephrine Oxidase | L-Normetanephrine + H2O + O2 -> 3-Methoxy-4-hydroxyphenylglycolaldehyde + NH3 + H2O2 | cytosol | 1.4.3.4 | exm:U719_08310 | -
4-(2-Aminoethyl)-1,2-benzenediol:oxygen | Dopamine + H2O + O2 -> Protocatechuatealdehyde + NH3 + H2O2 | cytosol | 1.4.3.21, 1.4.3.4, 1.4.3.6 | exm:U719_08310 | -
Tyramine:oxygen oxidoreductase(deaminating)(flavin-containing) | Tyramine + H2O + O2 -> 4-Hydroxyphenylacetaldehyde + NH3 + H2O2 | cytosol | 1.4.3.21, 1.4.3.4, 1.4.3.6 | exm:U719_08310 | -
Metanephrine Oxidase | L-Metanephrine + H2O + O2 -> H2O2 + Methanamine + 3-Methoxy-4-hydroxyphenylglycolaldehyde | cytosol | 1.4.3.4 | exm:U719_08310 | -
3-Methoxytyramine:Oxygen Oxidoreductase (Deaminating) (Copper-Containing) | 3-Methoxytyramine + H2O + O2 -> 3-Methoxy-4-hydroxyphenylacetaldehyde + NH3 + H2O2 | cytosol | 1.4.3.4 | exm:U719_08310 | -
Noradrenaline Oxidase | Arterenol + H2O + O2 -> NH3 + H2O2 + 3,4-Dihydroxymandelaldehyde | cytosol | 1.4.3.4 | exm:U719_08310 | -

Genes: rut:FIU92_20795, bmd:BMD_3612, vfl:AL536_16730, pca:Pcar_2506, vfl:AL536_10420, paa:Paes_1246, vfl:AL536_05295, vfl:AL536_10275, vfl:AL536_13135, vfl:AL536_07020, vfl:AL536_13130, phe:Phep_0882, vfl:AL536_13140, bba:Bd0291, vfl:AL536_21640, exm:U719_08310

Subsystem: Tyrosine metabolism